# Phospholipid Biosynthesis CL(14:0/16:0/14:0/19:0cycw7) (SMP0121363, PW122671)

Organism: Pseudomonas aeruginosa
Category: Metabolite Pathway / Metabolic
Propagated by homology from SMP0001051

## Description
Phospholipids are membrane components in P. aeruginosa. All phospholipids contain sn-glycerol-3-phosphate esterified with fatty acids at the sn-1 and sn-2 positions. The reaction starts from a glycerone phosphate (dihydroxyacetone phosphate) produced in glycolysis. The glycerone phosphate is transformed into an sn-glycerol 3-phosphate (glycerol 3 phosphate) by NADPH-driven glycerol-3-phosphate dehydrogenase. sn-Glycerol 3-phosphate is transformed to a 1-acyl-sn-glycerol 3-phosphate (lysophosphatidic acid). This can be achieved by an sn-glycerol-3-phosphate acyltransferase that interacts either with a long-chain acyl-CoA or with an acyl-[acp]. The 1-acyl-sn-glycerol 3-phosphate is transformed into a 1,2-diacyl-sn-glycerol 3-phosphate (phosphatidic acid) through a 1-acylglycerol-3-phosphate O-acyltransferase. This compound is then converted into a CPD-diacylglycerol through a CTP phosphatidate cytididyltransferase. CPD-diacylglycerol can be transformed either into an L-1-phosphatidylserine or an L-1-phosphatidylglycerol-phosphate through a phosphatidylserine synthase or a phosphatidylglycerophosphate synthase, respectively. The L-1-phosphatidylserine transforms into L-1-phosphatidylethanolamine through a phosphatidylserine decarboxylase. On the other hand, L-1-phosphatidylglycerol-phosphate gets transformed into an L-1-phosphatidyl-glycerol through a phosphatidylglycerophosphatase. These 2 products combine to produce a cardiolipin and an ethanolamine. The L-1 phosphatidyl-glycerol can also interact with cardiolipin synthase resulting in a glycerol and a cardiolipin.

## Reactions and transport
1. Dihydroxyacetone phosphate + Hydrogen Ion + NADPH => NADP + Glycerol 3-phosphate; catalysed by glycerol-3-phosphate dehydrogenase (aerobic); EC 1.1.1.94
2. acyl-[acp] + Glycerol 3-phosphate => a holo-[acyl-carrier protein] + LPA(14:0/0:0); catalysed by Glycerol-3-phosphate acyltransferase (plsB); EC 2.3.1.15
3. LPA(14:0/0:0) + acyl-[acp] => a holo-[acyl-carrier protein] + PA(14:0/16:0); EC 2.3.1.51
4. Cytidine triphosphate + Hydrogen Ion + PA(14:0/16:0) => CDP-DG(14:0/16:0) + Pyrophosphate
5. L-Serine + CDP-DG(14:0/16:0) => Cytidine monophosphate + PS(14:0/16:0) + Hydrogen Ion
6. PS(14:0/16:0) + Hydrogen Ion => PE(14:0/16:0) + Carbon dioxide; catalysed by Phosphatidylserine decarboxylase proenzyme (psd)
7. Palmityl-CoA + LPA(14:0/0:0) => Coenzyme A + PA(14:0/16:0)
8. CDP-DG(14:0/19:0cycw7) + Glycerol 3-phosphate => Cytidine monophosphate + Hydrogen Ion + PGP(14:0/19:0cycw7); EC 2.7.8.5
9. Water + PGP(14:0/19:0cycw7) => PG(14:0/19:0cycw7) + Phosphate; catalysed by phosphatidylglycerophosphatase
10. PG(14:0/16:0) + PG(14:0/19:0cycw7) => Glycerol + CL(14:0/16:0/14:0/19:0cycw7); catalysed by cardiolipin synthase (clsA); EC 2.7.8.-
11. PE(14:0/16:0) + PG(14:0/19:0cycw7) => Ethanolamine + CL(14:0/16:0/14:0/19:0cycw7)
12. Tetradecanoyl-CoA + Glycerol 3-phosphate => Coenzyme A + LPA(14:0/0:0); catalysed by Glycerol-3-phosphate acyltransferase (plsB)

## Linked pathways
Glycolysis and Pyruvate Dehydrogenase (SMP0000807) via Dihydroxyacetone phosphate

## Proteins
Cardiolipin synthase A (clsA, B7V5T6); acyl-[acp]; Phosphatidylserine decarboxylase proenzyme (psd, A6VD70); Glycerol-3-phosphate acyltransferase (plsB, B7V2U0)

## Metabolites
CDP-DG(14:0/16:0); CDP-DG(14:0/19:0cycw7); CL(14:0/16:0/14:0/19:0cycw7); Carbon dioxide; Coenzyme A; Cytidine monophosphate; Cytidine triphosphate; Dihydroxyacetone phosphate; Ethanolamine; Glycerol; Glycerol 3-phosphate; Hydrogen Ion; L-Serine; LPA(14:0/0:0); NADP; NADPH; PA(14:0/16:0); PE(14:0/16:0); PG(14:0/16:0); PG(14:0/19:0cycw7); PGP(14:0/19:0cycw7); PS(14:0/16:0); Palmityl-CoA; Phosphate; Pyrophosphate; Tetradecanoyl-CoA; Water; a holo-[acyl-carrier protein]

## References
PMID 17038190, PMID 28767643, PMID 8654980, PMID 10984043, PMID 19047519